One subsystem of Rectum.out.p_ctg.gfa.seq.fa.len.circular.fa.179 (ParkinsonLab/ChickenGIT_modeling), a genome-scale metabolic model of an organism or community that the file does not name: 50 reactions and 7 genes.

1. Dodecanoyl-[acyl-carrier protein]:malonyl-CoA C-acyltransferase(decarboxylating, oxoacyl- and enoyl-reducing), EC 1.3.1.9
   H+ + NADH + (2E)-Dodecenoyl-[acp] → NAD + Dodecanoyl-ACP  (cytosol)
   Genes: Rectum_out_p_ctg_gfa_seq_fa_len_circular_1523221_1524564 or Rectum_out_p_ctg_gfa_seq_fa_len_circular_24886_24122 or Rectum_out_p_ctg_gfa_seq_fa_len_circular_287271_285607 or Rectum_out_p_ctg_gfa_seq_fa_len_circular_32151_31408

2. dodecanoyl-[acyl-carrier-protein]:malonyl-[acyl-carrier-protein] C-acyltransferase (decarboxylating), EC 2.3.1.179, 2.3.1.41
   H+ + Dodecanoyl-ACP + Malonyl-acyl-carrierprotein- → CO2 + 3-oxotetradecanoyl-acp + ACP  (cytosol)
   Genes: Rectum_out_p_ctg_gfa_seq_fa_len_circular_1523221_1524564 or Rectum_out_p_ctg_gfa_seq_fa_len_circular_287271_285607 or Rectum_out_p_ctg_gfa_seq_fa_len_circular_31239_30016 or Rectum_out_p_ctg_gfa_seq_fa_len_circular_32151_31408 or Rectum_out_p_ctg_gfa_seq_fa_len_circular_36467_35568

3. (3R)-3-Hydroxybutanoyl-[acyl-carrier-protein] hydro-lyase, EC 4.2.1.59, 4.2.1.58, 4.2.1.60, 4.2.1.61
   (R)-3-Hydroxybutanoyl-[acyl-carrier protein] → H2O + But-2-enoyl-[acyl-carrier protein]  (cytosol)

4. Butyryl-[acyl-carrier protein]:malonyl-CoA C-acyltransferase(decarboxylating, oxoacyl- and enoyl-reducing), EC 1.3.1.9
   H+ + NADH + But-2-enoyl-[acyl-carrier protein] → NAD + Butyryl-ACP  (cytosol)
   Genes: Rectum_out_p_ctg_gfa_seq_fa_len_circular_1523221_1524564 or Rectum_out_p_ctg_gfa_seq_fa_len_circular_24886_24122 or Rectum_out_p_ctg_gfa_seq_fa_len_circular_287271_285607 or Rectum_out_p_ctg_gfa_seq_fa_len_circular_32151_31408

5. butyryl-[acyl-carrier protein]:malonyl-[acyl-carrier-protein] C-acyltransferase (decarboxylating), EC 2.3.1.179, 2.3.1.41
   H+ + Butyryl-ACP + Malonyl-acyl-carrierprotein- → CO2 + 3-Oxohexanoyl-[acp] + ACP  (cytosol)
   Genes: Rectum_out_p_ctg_gfa_seq_fa_len_circular_1523221_1524564 or Rectum_out_p_ctg_gfa_seq_fa_len_circular_287271_285607 or Rectum_out_p_ctg_gfa_seq_fa_len_circular_31239_30016 or Rectum_out_p_ctg_gfa_seq_fa_len_circular_32151_31408 or Rectum_out_p_ctg_gfa_seq_fa_len_circular_36467_35568

6. 3-hydroxyacyl-[acyl-carrier-protein] dehydratase (n-C4:0), EC 4.2.1.59, 4.2.1.58, 4.2.1.60, 4.2.1.61
   (R)-3-Hydroxyacyl-[acyl-carrier protein] ⇌ H2O + But-2-enoyl-[acyl-carrier protein]  (cytosol)

7. (3R)-3-Hydroxybutanoyl-[acyl-carrier-protein] hydro-lyase, EC 2.3.1.85, 2.3.1.86
   D-3-Hydroxyhexanoyl-[acp] ⇌ H2O + (2E)-Hexenoyl-[acp]  (cytosol)
   Genes: Rectum_out_p_ctg_gfa_seq_fa_len_circular_1523221_1524564 or Rectum_out_p_ctg_gfa_seq_fa_len_circular_287271_285607 or Rectum_out_p_ctg_gfa_seq_fa_len_circular_32151_31408

8. Hexanoyl-[acyl-carrier protein]:malonyl-CoA C-acyltransferase(decarboxylating, oxoacyl- and enoyl-reducing), EC 1.3.1.9
   H+ + NADH + (2E)-Hexenoyl-[acp] → NAD + Hexanoyl-ACP  (cytosol)
   Genes: Rectum_out_p_ctg_gfa_seq_fa_len_circular_1523221_1524564 or Rectum_out_p_ctg_gfa_seq_fa_len_circular_24886_24122 or Rectum_out_p_ctg_gfa_seq_fa_len_circular_287271_285607 or Rectum_out_p_ctg_gfa_seq_fa_len_circular_32151_31408

9. hexanoyl-[acyl-carrier protein]:malonyl-[acyl-carrier-protein] C-acyltransferase (decarboxylating), EC 2.3.1.179, 2.3.1.41
   H+ + Hexanoyl-ACP + Malonyl-acyl-carrierprotein- → CO2 + 3-oxooctanoyl-acp + ACP  (cytosol)
   Genes: Rectum_out_p_ctg_gfa_seq_fa_len_circular_1523221_1524564 or Rectum_out_p_ctg_gfa_seq_fa_len_circular_287271_285607 or Rectum_out_p_ctg_gfa_seq_fa_len_circular_31239_30016 or Rectum_out_p_ctg_gfa_seq_fa_len_circular_32151_31408 or Rectum_out_p_ctg_gfa_seq_fa_len_circular_36467_35568

10. Hexanoyl-[acyl-carrier protein]:oxoacyl- and enoyl-reducing and thioester-hydrolysing), EC 1.3.1.10, 1.3.1.104, 1.3.1.39
   H+ + NADPH + (2E)-Hexenoyl-[acp] → NADP + Hexanoyl-ACP  (cytosol)
   Genes: Rectum_out_p_ctg_gfa_seq_fa_len_circular_24883_24137 or Rectum_out_p_ctg_gfa_seq_fa_len_circular_32151_31408

11. (3R)-3-Hydroxypalmitoyl-[acyl-carrier-protein] hydro-lyase, EC 2.3.1.85, 2.3.1.86
   R-3-hydroxypalmitoyl-acyl-carrierprotein- ⇌ H2O + (2E)-Hexadecenoyl-[acp]  (cytosol)
   Genes: Rectum_out_p_ctg_gfa_seq_fa_len_circular_1523221_1524564 or Rectum_out_p_ctg_gfa_seq_fa_len_circular_287271_285607 or Rectum_out_p_ctg_gfa_seq_fa_len_circular_32151_31408

12. Hexadecanoyl-[acyl-carrier protein]:malonyl-CoA C-acyltransferase(decarboxylating, oxoacyl- and enoyl-reducing), EC 1.3.1.9
   H+ + NADH + (2E)-Hexadecenoyl-[acp] → NAD + hexadecanoyl-acp  (cytosol)
   Genes: Rectum_out_p_ctg_gfa_seq_fa_len_circular_1523221_1524564 or Rectum_out_p_ctg_gfa_seq_fa_len_circular_24886_24122 or Rectum_out_p_ctg_gfa_seq_fa_len_circular_287271_285607 or Rectum_out_p_ctg_gfa_seq_fa_len_circular_32151_31408

13. trans hexadecenoyl-[acp] reductase, EC 1.3.1.9
   H+ + NADH + (2E)-Hexadecenoyl-[acp] → NAD + Palmitoyl-ACP  (cytosol)
   Genes: Rectum_out_p_ctg_gfa_seq_fa_len_circular_24886_24122

14. 3-oxoacyl-[acyl-carrier-protein] synthase (n-C18:0), EC 2.3.1.179, 2.3.1.41
   H+ + Malonyl-acyl-carrierprotein- + Palmitoyl-ACP → CO2 + ACP + 3-Oxooctadecanoyl-[acyl-carrier protein]  (cytosol)
   Genes: Rectum_out_p_ctg_gfa_seq_fa_len_circular_31239_30016

15. trans hexadecenoyl-[acp] reductase (NADPH, B-specific), EC 1.3.1.10, 1.3.1.104, 1.3.1.39
   H+ + NADPH + (2E)-Hexadecenoyl-[acp] ⇌ NADP + Palmitoyl-ACP  (cytosol)
   Genes: Rectum_out_p_ctg_gfa_seq_fa_len_circular_24883_24137

16. (3R)-3-Hydroxybutanoyl-[acyl-carrier-protein] hydro-lyase, EC 2.3.1.85, 2.3.1.86
   (R)-3-Hydroxydecanoyl-[acyl-carrier protein] ⇌ H2O + (2E)-Decenoyl-[acp]  (cytosol)
   Genes: Rectum_out_p_ctg_gfa_seq_fa_len_circular_1523221_1524564 or Rectum_out_p_ctg_gfa_seq_fa_len_circular_287271_285607 or Rectum_out_p_ctg_gfa_seq_fa_len_circular_32151_31408

17. Decanoyl-[acyl-carrier protein]:malonyl-CoA C-acyltransferase(decarboxylating, oxoacyl- and enoyl-reducing), EC 1.3.1.9
   H+ + NADH + (2E)-Decenoyl-[acp] → NAD + Decanoyl-ACP  (cytosol)
   Genes: Rectum_out_p_ctg_gfa_seq_fa_len_circular_1523221_1524564 or Rectum_out_p_ctg_gfa_seq_fa_len_circular_24886_24122 or Rectum_out_p_ctg_gfa_seq_fa_len_circular_287271_285607 or Rectum_out_p_ctg_gfa_seq_fa_len_circular_32151_31408

18. Decanoyl-[acyl-carrier protein]:malonyl-[acyl-carrier-protein] C-acyltransferase (decarboxylating), EC 2.3.1.179, 2.3.1.41
   H+ + Decanoyl-ACP + Malonyl-acyl-carrierprotein- → CO2 + 3-oxododecanoyl-acp + ACP  (cytosol)
   Genes: Rectum_out_p_ctg_gfa_seq_fa_len_circular_1523221_1524564 or Rectum_out_p_ctg_gfa_seq_fa_len_circular_287271_285607 or Rectum_out_p_ctg_gfa_seq_fa_len_circular_31239_30016 or Rectum_out_p_ctg_gfa_seq_fa_len_circular_32151_31408 or Rectum_out_p_ctg_gfa_seq_fa_len_circular_36467_35568

19. (3R)-3-Hydroxybutanoyl-[acyl-carrier-protein] hydro-lyase, EC 2.3.1.85, 2.3.1.86
   (R)-3-Hydroxyoctanoyl-[acyl-carrier protein] → H2O + (2E)-Octenoyl-[acp]  (cytosol)
   Genes: Rectum_out_p_ctg_gfa_seq_fa_len_circular_1523221_1524564 or Rectum_out_p_ctg_gfa_seq_fa_len_circular_287271_285607 or Rectum_out_p_ctg_gfa_seq_fa_len_circular_32151_31408

20. Octanoyl-[acyl-carrier protein]:malonyl-CoA C-acyltransferase(decarboxylating, oxoacyl- and enoyl-reducing), EC 1.3.1.9
   H+ + NADH + (2E)-Octenoyl-[acp] → NAD + Octanoyl-ACP  (cytosol)
   Genes: Rectum_out_p_ctg_gfa_seq_fa_len_circular_1523221_1524564 or Rectum_out_p_ctg_gfa_seq_fa_len_circular_24886_24122 or Rectum_out_p_ctg_gfa_seq_fa_len_circular_287271_285607 or Rectum_out_p_ctg_gfa_seq_fa_len_circular_32151_31408

21. Octanoyl-[acyl-carrier protein]:malonyl-[acyl-carrier-protein] C-acyltransferase (decarboxylating), EC 2.3.1.179, 2.3.1.41
   H+ + Octanoyl-ACP + Malonyl-acyl-carrierprotein- → CO2 + 3-oxodecanoyl-acp + ACP  (cytosol)
   Genes: Rectum_out_p_ctg_gfa_seq_fa_len_circular_1523221_1524564 or Rectum_out_p_ctg_gfa_seq_fa_len_circular_287271_285607 or Rectum_out_p_ctg_gfa_seq_fa_len_circular_31239_30016 or Rectum_out_p_ctg_gfa_seq_fa_len_circular_32151_31408 or Rectum_out_p_ctg_gfa_seq_fa_len_circular_36467_35568

22. Octanoyl-[acyl-carrier protein]:malonyl-CoA C-acyltransferase(decarboxylating, oxoacyl- and enoyl-reducing and thioester-hydrolysing), EC 1.3.1.10, 1.3.1.104, 1.3.1.39
   H+ + NADPH + (2E)-Octenoyl-[acp] → NADP + Octanoyl-ACP  (cytosol)
   Genes: Rectum_out_p_ctg_gfa_seq_fa_len_circular_24883_24137 or Rectum_out_p_ctg_gfa_seq_fa_len_circular_32151_31408

23. (3R)-3-Hydroxypalmitoyl-[acyl-carrier-protein] hydro-lyase, EC 2.3.1.85, 2.3.1.86
   HMA ⇌ H2O + (2E)-Tetradecenoyl-[acp]  (cytosol)
   Genes: Rectum_out_p_ctg_gfa_seq_fa_len_circular_1523221_1524564 or Rectum_out_p_ctg_gfa_seq_fa_len_circular_287271_285607 or Rectum_out_p_ctg_gfa_seq_fa_len_circular_32151_31408

24. Tetradecanoyl-[acyl-carrier protein]:malonyl-CoA C-acyltransferase(decarboxylating, oxoacyl- and enoyl-reducing), EC 1.3.1.9
   H+ + NADH + (2E)-Tetradecenoyl-[acp] → NAD + Myristoyl-ACP  (cytosol)
   Genes: Rectum_out_p_ctg_gfa_seq_fa_len_circular_1523221_1524564 or Rectum_out_p_ctg_gfa_seq_fa_len_circular_24886_24122 or Rectum_out_p_ctg_gfa_seq_fa_len_circular_287271_285607 or Rectum_out_p_ctg_gfa_seq_fa_len_circular_32151_31408

25. Tetradecanoyl-[acyl-carrier protein]:malonyl-[acyl-carrier-protein] C-acyltransferase (decarboxylating), EC 2.3.1.179, 2.3.1.41
   H+ + Myristoyl-ACP + Malonyl-acyl-carrierprotein- → CO2 + 3-oxohexadecanoyl-acp + ACP  (cytosol)
   Genes: Rectum_out_p_ctg_gfa_seq_fa_len_circular_1523221_1524564 or Rectum_out_p_ctg_gfa_seq_fa_len_circular_287271_285607 or Rectum_out_p_ctg_gfa_seq_fa_len_circular_31239_30016 or Rectum_out_p_ctg_gfa_seq_fa_len_circular_32151_31408 or Rectum_out_p_ctg_gfa_seq_fa_len_circular_36467_35568

26. Dodecanoyl-[acyl-carrier protein]: malonyl-CoA C-acyltransferase(decarboxylating, oxoacyl- and enoyl-reducing and thioester-hydrolysing), EC 1.3.1.10, 1.3.1.104, 1.3.1.39
   H+ + NADPH + (2E)-Dodecenoyl-[acp] → NADP + Dodecanoyl-ACP  (cytosol)
   Genes: Rectum_out_p_ctg_gfa_seq_fa_len_circular_24883_24137 or Rectum_out_p_ctg_gfa_seq_fa_len_circular_32151_31408

27. acyl-[acyl-carrier-protein]:NAD+ oxidoreductase, EC 1.3.1.9
   H+ + NADH + trans-2,3-Dehydroacyl-[acyl-carrier protein] → NAD + Acyl-[acyl-carrier protein]  (cytosol)
   Genes: Rectum_out_p_ctg_gfa_seq_fa_len_circular_24886_24122

28. Acyl-[acyl-carrier protein]:NADP+ oxidoreductase (A-specific), EC 1.3.1.10, 1.3.1.104, 1.3.1.39
   H+ + NADPH + trans-2,3-Dehydroacyl-[acyl-carrier protein] → NADP + Acyl-[acyl-carrier protein]  (cytosol)
   Genes: Rectum_out_p_ctg_gfa_seq_fa_len_circular_24883_24137

29. (3R)-3-Hydroxypalmitoyl-[acyl-carrier protein] hydro-lyase, EC 4.2.1.59, 4.2.1.58, 4.2.1.60, 4.2.1.61
   R-3-hydroxypalmitoyl-acyl-carrierprotein- ⇌ H2O + 2-Hexadecenoyl-[acyl-carrier protein]  (cytosol)

30. rxn07579, EC 1.3.1.9
   H+ + NADH + (2E)-Octadecenoyl-[acp] → NAD + Stearoyl-[acyl-carrier protein]  (cytosol)
   Genes: Rectum_out_p_ctg_gfa_seq_fa_len_circular_24886_24122

31. 3-hydroxyacyl-[acyl-carrier-protein] dehydratase (n-C12:1), EC 4.2.1.59, 4.2.1.58, 4.2.1.60, 4.2.1.61
   (R)-3-hydroxy-cis-dodec-5-enoyl-[acyl-carrier protein] → H2O + trans-3-cis-5-dodecenoyl-[acyl-carrier protein]  (cytosol)

32. enoyl-[acyl-carrier-protein] reductase (NADH) (n-C12:1), EC 1.3.1.9
   H+ + NADH + trans-3-cis-5-dodecenoyl-[acyl-carrier protein] ⇌ NAD + cis-dodec-5-enoyl-[acyl-carrier protein]  (cytosol)
   Genes: Rectum_out_p_ctg_gfa_seq_fa_len_circular_24886_24122

33. 3-oxoacyl-[acyl-carrier-protein] synthase (n-C14:1), EC 2.3.1.179, 2.3.1.41
   H+ + Malonyl-acyl-carrierprotein- + cis-dodec-5-enoyl-[acyl-carrier protein] → CO2 + ACP + 3-oxo-cis-myristol-7-eoyl-[acyl-carrier protein]  (cytosol)
   Genes: Rectum_out_p_ctg_gfa_seq_fa_len_circular_31239_30016

34. 3-hydroxyacyl-[acyl-carrier-protein] dehydratase (n-C14:1), EC 4.2.1.59, 4.2.1.58, 4.2.1.60, 4.2.1.61
   (R)-3-hydroxy-cis-myristol-7-eoyl-[acyl-carrier protein] → H2O + trans-3-cis-7-myristoleoyl-[acyl-carrier protein]  (cytosol)

35. enoyl-[acyl-carrier-protein] reductase (NADH) (n-C14:1), EC 1.3.1.9
   H+ + NADH + trans-3-cis-7-myristoleoyl-[acyl-carrier protein] ⇌ NAD + Tetradecenoyl-ACP  (cytosol)
   Genes: Rectum_out_p_ctg_gfa_seq_fa_len_circular_24886_24122

36. 3-oxoacyl-[acyl-carrier-protein] synthase (n-C16:1), EC 2.3.1.179, 2.3.1.41
   H+ + Malonyl-acyl-carrierprotein- + Tetradecenoyl-ACP → CO2 + ACP + 3-oxo-cis-palm-9-eoyl-[acyl-carrier protein]  (cytosol)
   Genes: Rectum_out_p_ctg_gfa_seq_fa_len_circular_31239_30016

37. 3-hydroxyacyl-[acyl-carrier-protein] dehydratase (n-C16:1), EC 4.2.1.59, 4.2.1.58, 4.2.1.60, 4.2.1.61
   (R)-3-hydroxy-cis-palm-9-eoyl-[acyl-carrier protein] → H2O + trans-3-cis-9-palmitoleoyl-[acyl-carrier protein]  (cytosol)

38. enoyl-[acyl-carrier-protein] reductase (NADH) (n-C16:1), EC 1.3.1.9
   H+ + NADH + trans-3-cis-9-palmitoleoyl-[acyl-carrier protein] ⇌ NAD + Hexadecenoyl-ACP  (cytosol)
   Genes: Rectum_out_p_ctg_gfa_seq_fa_len_circular_24886_24122

39. 3-oxoacyl-[acyl-carrier-protein] synthase (n-C18:1), EC 2.3.1.179, 2.3.1.41
   H+ + Malonyl-acyl-carrierprotein- + Hexadecenoyl-ACP → CO2 + ACP + 3-oxo-cis-vacc-11-enoyl-[acyl-carrier protein]  (cytosol)
   Genes: Rectum_out_p_ctg_gfa_seq_fa_len_circular_31239_30016

40. 3-hydroxyacyl-[acyl-carrier-protein] dehydratase (n-C18:0), EC 4.2.1.59, 4.2.1.58, 4.2.1.60, 4.2.1.61
   R-3-Hydroxyoctadecanoyl-acyl-carrierprotein- → H2O + trans-octadec-2-enoyl-[acyl-carrier protein]  (cytosol)

41. 3-hydroxyacyl-[acyl-carrier-protein] dehydratase (n-C18:1), EC 4.2.1.59, 4.2.1.58, 4.2.1.60, 4.2.1.61
   (R)-3-hydroxy-cis-vacc-11-enoyl-[acyl-carrier protein] → H2O + trans-3-cis-11-vacceoyl-[acyl-carrier protein]  (cytosol)

42. enoyl-[acyl-carrier-protein] reductase (NADH) (n-C18:1), EC 1.3.1.9
   H+ + NADH + trans-3-cis-11-vacceoyl-[acyl-carrier protein] ⇌ NAD + Octadecenoyl-ACP  (cytosol)
   Genes: Rectum_out_p_ctg_gfa_seq_fa_len_circular_24886_24122

43. 3-oxoacyl-[acyl-carrier-protein] synthase (n-C12:1), EC 2.3.1.179, 2.3.1.41
   H+ + Malonyl-acyl-carrierprotein- + cis-dec-3-enoyl-[acyl-carrier protein] → CO2 + ACP + 3-oxo-cis-dodec-5-enoyl-[acyl-carrier protein]  (cytosol)
   Genes: Rectum_out_p_ctg_gfa_seq_fa_len_circular_31239_30016

44. b-ketoacyl synthetase (Iso-C14:0), EC 2.3.1.179, 2.3.1.41
   12 H+ + 8 NADPH + 4 Malonyl-acyl-carrierprotein- + Iso-C6:0 ACP → 4 H2O + 4 CO2 + 8 NADP + 4 ACP + Iso-C14:0 ACP  (cytosol)
   Genes: Rectum_out_p_ctg_gfa_seq_fa_len_circular_31239_30016

45. b-ketoacyl synthetase (Iso-C15:0), EC 2.3.1.179, 2.3.1.41
   12 H+ + 8 NADPH + 4 Malonyl-acyl-carrierprotein- + Iso-C7:0 ACP → 4 H2O + 4 CO2 + 8 NADP + 4 ACP + iso-C15:0 ACP  (cytosol)
   Genes: Rectum_out_p_ctg_gfa_seq_fa_len_circular_31239_30016

46. b-ketoacyl synthetase (C15:0), EC 2.3.1.179, 2.3.1.41
   15 H+ + 10 NADPH + 5 Malonyl-acyl-carrierprotein- + Fatty Acid (n-C5:0 ACP) → 5 H2O + 5 CO2 + 10 NADP + 5 ACP + pentadecanoyl-ACP (n-C15:0ACP)  (cytosol)
   Genes: Rectum_out_p_ctg_gfa_seq_fa_len_circular_31239_30016

47. b-ketoacyl synthetase (Iso-C16:0), EC 2.3.1.179, 2.3.1.41
   15 H+ + 10 NADPH + 5 Malonyl-acyl-carrierprotein- + Iso-C6:0 ACP → 5 H2O + 5 CO2 + 10 NADP + 5 ACP + Iso-C16:0 ACP  (cytosol)
   Genes: Rectum_out_p_ctg_gfa_seq_fa_len_circular_31239_30016

48. b-ketoacyl synthetase (C17:0), EC 2.3.1.179, 2.3.1.41
   18 H+ + 12 NADPH + 6 Malonyl-acyl-carrierprotein- + Fatty Acid (n-C5:0 ACP) → 6 H2O + 6 CO2 + 12 NADP + 6 ACP + heptadecanoyl-ACP (n-C17:0ACP)  (cytosol)
   Genes: Rectum_out_p_ctg_gfa_seq_fa_len_circular_31239_30016

49. MALONYL-ACPDECARBOX-RXN, EC 2.3.1.179, 2.3.1.41
   H+ + Malonyl-acyl-carrierprotein- → CO2 + Acetyl-ACP  (cytosol)
   Genes: Rectum_out_p_ctg_gfa_seq_fa_len_circular_31239_30016

50. Acyl-[acyl-carrier-protein]:malonyl-[acyl-carrier-protein] C-acyltransferase (decarboxylating), EC 2.3.1.179, 2.3.1.41
   H+ + Malonyl-acyl-carrierprotein- + Acetyl-ACP → CO2 + Acetoacetyl-ACP + ACP  (cytosol)
   Genes: Rectum_out_p_ctg_gfa_seq_fa_len_circular_1523221_1524564 or Rectum_out_p_ctg_gfa_seq_fa_len_circular_287271_285607 or Rectum_out_p_ctg_gfa_seq_fa_len_circular_31239_30016 or Rectum_out_p_ctg_gfa_seq_fa_len_circular_32151_31408 or Rectum_out_p_ctg_gfa_seq_fa_len_circular_36467_35568

Genes: Rectum_out_p_ctg_gfa_seq_fa_len_circular_1523221_1524564, Rectum_out_p_ctg_gfa_seq_fa_len_circular_24886_24122, Rectum_out_p_ctg_gfa_seq_fa_len_circular_287271_285607, Rectum_out_p_ctg_gfa_seq_fa_len_circular_32151_31408, Rectum_out_p_ctg_gfa_seq_fa_len_circular_31239_30016, Rectum_out_p_ctg_gfa_seq_fa_len_circular_36467_35568, Rectum_out_p_ctg_gfa_seq_fa_len_circular_24883_24137

Subsystem: fatty acid elongation -- saturated